Pyrimidine metabolism in an organism or community that the file does not name
Subsystem of CL_bin_4_pep (JianfengLiu1/Biohydrogen_GEMs_iMeta), a genome-scale metabolic model of an organism or community that the file does not name. It holds 18 reactions and 3 genes.
The model file names no subsystems; reactions are grouped by the subsystem or pathway that their identifiers have in BiGG, VMH, KEGG or MetaCyc, so a group may be only a fragment of its pathway.

1. DATP:uridine 5'-phosphotransferase, EC 2.7.1.48
   DATP + Uridine → DADP + H+ + UMP  (cytosol)
   Genes: CL_bin_4_GM000672

2. DCMP deaminase, EC 3.5.4.12
   DCMP + H2O + H+ → DUMP + Ammonium  (cytosol)
   Genes: CL_bin_4_GM001474

3. Thymidylate synthase (FAD dependent), EC 2.1.1.148
   DUMP + H+ + 5,10-Methylenetetrahydrofolate + Nicotinamide adenine dinucleotide phosphate - reduced → DTMP + Nicotinamide adenine dinucleotide phosphate + 5,6,7,8-Tetrahydrofolate  (cytosol)

4. DGTP:uridine 5'-phosphotransferase, EC 2.7.1.48
   DGTP + Uridine → DGDP + H+ + UMP  (cytosol)
   Genes: CL_bin_4_GM000672

5. DTTP:uridine 5'-phosphotransferase, EC 2.7.1.48
   DTTP + Uridine → DTDP + H+ + UMP  (cytosol)
   Genes: CL_bin_4_GM000672

6. DUTP:uridine 5'-phosphotransferase, EC 2.7.1.48
   DUTP + Uridine → DUDP + H+ + UMP  (cytosol)
   Genes: CL_bin_4_GM000672

7. DUTP:cytidine 5'-phosphotransferase, EC 2.7.1.48
   Cytidine + DUTP ⇌ CMP + DUDP + H+  (cytosol)
   Genes: CL_bin_4_GM000672

8. Pyrimidine-nucleoside phosphorylase (cytosine), EC 2.4.2.2
   Cytosine + Alpha-D-Ribose 1-phosphate ⇌ Cytidine + Phosphate  (cytosol)
   Genes: CL_bin_4_GM000502

9. DATP:cytidine 5'-phosphotransferase, EC 2.7.1.48
   Cytidine + DATP → CMP + DADP + H+  (cytosol)
   Genes: CL_bin_4_GM000672

10. DCTP:cytidine 5'-phosphotransferase, EC 2.7.1.48
   Cytidine + DCTP → CMP + DCDP + H+  (cytosol)
   Genes: CL_bin_4_GM000672

11. DGTP:cytidine 5'-phosphotransferase, EC 2.7.1.48
   Cytidine + DGTP → CMP + DGDP + H+  (cytosol)
   Genes: CL_bin_4_GM000672

12. DTTP:cytidine 5'-phosphotransferase, EC 2.7.1.48
   Cytidine + DTTP → CMP + DTDP + H+  (cytosol)
   Genes: CL_bin_4_GM000672

13. ITP:cytidine 5'-phosphotransferase, EC 2.7.1.48
   Cytidine + ITP → CMP + H+ + IDP  (cytosol)
   Genes: CL_bin_4_GM000672

14. UTP:cytidine 5'-phosphotransferase, EC 2.7.1.48
   Cytidine + UTP → CMP + H+ + UDP  (cytosol)
   Genes: CL_bin_4_GM000672

15. RNTR3_2
   CTP + Reduced FMN → DCTP + FMN C17H19N4O9P + H2O  (cytosol)

16. DCTP:uridine 5'-phosphotransferase, EC 2.7.1.48
   DCTP + Uridine → DCDP + H+ + UMP  (cytosol)
   Genes: CL_bin_4_GM000672

17. Uridine kinase (ITP:Uridine), EC 2.7.1.48
   ITP + Uridine → H+ + IDP + UMP  (cytosol)
   Genes: CL_bin_4_GM000672

18. UTP:uridine 5'-phosphotransferase, EC 2.7.1.48
   Uridine + UTP → H+ + UDP + UMP  (cytosol)
   Genes: CL_bin_4_GM000672